model_1 (rafaefarrukh/BSc_Thesis): Transport of unknown mechanism
Organism: an organism or community that the file does not name
3 reactions.
The model file names no subsystems; reactions are grouped by the subsystem or pathway that their identifiers have in BiGG, VMH, KEGG or MetaCyc, so a group may be only a fragment of its pathway.

reaction | equation | compartment | EC | gene rule | PMID
ADtr: Acetamide transport, extracellular | Acetamide [extracellular space] → Acetamide [cytosol] | several | - | - | -
BTNTe: Release of biotin across the basolatral membrane | Biotin [cytosol] ⇌ Biotin [extracellular space] | several | - | - | -
DH23t | 2,3-Dihydroxybenzoate [cytosol] + H+ [cytosol] → 2,3-dihydroxybenzoate [extracellular space] | several | - | - | -